Vitamin B12 metabolism in Escherichia coli P0299483 1
Subsystem of AGORA2 Escherichia coli P0299483 1, a genome-scale metabolic model of Escherichia coli P0299483 1, version 2.01. It holds 20 reactions and 11 genes.

- adenosyl-cobyric acid + 1-Aminopropan-2-ol + ATP -> Adenosyl cobinamide + ADP + H+ + phosphate in the cytosol. adenosylcobinamide-phosphate synthase (EC 6.3.1.10), encoded by 1125648.3.1367.peg.
- Adenosyl cobinamide + ATP -> Adenosyl cobinamide phosphate + ADP + H+ in the cytosol. Adenosyl cobinamide kinase (EC 2.7.1.156), encoded by ECP02994831_RS11605.
- Adenosyl cobinamide phosphate + GTP + H+ -> Adenosine-GDP-cobinamide + Diphosphate in the cytosol. Adenosyl cobinamide phosphate guanyltransferase (EC 2.7.1.156), encoded by 1125648.3.2252_35.peg.
- Adenosine-GDP-cobinamide + N1-(alpha-D-ribosyl)-5,6-dimethylbenzimidazole -> Adenosylcobalamin + GMP + H+ in the cytosol. Adenosylcobalamin 5-phosphate synthase (EC 3.1.3.73), encoded by 1125648.3.2251_37.peg.
- ATP + Cob(I)alamin + H+ <-> Adenosylcobalamin + triphosphate(5-) in the cytosol. cob(I)alamin adenosyltransferase (EC 2.5.1.17), no gene assigned.
- ATP + Cobinamide + H+ <-> Adenosyl cobinamide + triphosphate(5-) in the cytosol. Cobinamide adenyltransferase (EC 2.5.1.17), encoded by ECP02994831_RS07940.
- Adenosyl cobinamide + GTP -> Adenosyl cobinamide phosphate + GDP + H+ in the cytosol. Adenosyl cobinamide kinase (GTP) (EC 2.7.1.156), encoded by ECP02994831_RS11605.
- adenosyl-cobyric acid + D-1-Aminopropan-2-ol O-phosphate + ATP -> Adenosyl cobinamide phosphate + ADP + H+ + phosphate in the cytosol. adenosylcobinamide-phosphate synthase (EC 6.3.1.10), encoded by 1125648.3.1367.peg.
- S-Adenosyl-L-methionine + cobalt-precorrin 4 -> S-Adenosyl-L-homocysteine + cobalt-precorrin 5 + H+ in the cytosol. precorrin-4 C11-methyltransferase (EC 2.1.1.133), no gene assigned.
- S-Adenosyl-L-methionine + Precorrin 1 <-> S-Adenosyl-L-homocysteine + dihydrosirohydrochlorin in the cytosol. S adenosyl L methionine precorrin 1 C methyltransferase, encoded by ECP02994831_RS19905.
- S-Adenosyl-L-methionine + Uroporphyrinogen III <-> S-Adenosyl-L-homocysteine + H+ + Precorrin 1 in the cytosol. S adenosyl L methionine uroporphyrinogen III C methyltransferase, encoded by ECP02994831_RS19905.
- dihydrosirohydrochlorin + NAD+ -> H+ + NADH + sirohydrochlorin in the cytosol. sirohydrochlorin dehydrogenase (NAD) (EC 1.3.1.76, 2.1.1.107), encoded by 1125648.3.3876_1.peg or 1125648.3.3876_1.peg.
- Fe2+ + sirohydrochlorin -> 3 H+ + Siroheme in the cytosol. sirohydrochlorin ferrochelatase (EC 2.1.1.107, 1.3.1.76, 4.99.1.4), encoded by ECP02994831_RS19905.
- S-Adenosyl-L-methionine + cobalt-precorrin 5 + H2O -> Acetaldehyde + S-Adenosyl-L-homocysteine + cobalt-precorrin 6 + H+ in the cytosol. precorrin-5 C1-methyltransferase (EC 2.1.1.-), no gene assigned.
- 2 S-Adenosyl-L-methionine + Coproporphyrinogen III -> 2 CO2 + 2 5-Deoxyadenosine + 2 L-methionine + Protoporphyrinogen IX in the cytosol. Oxygen Independent coproporphyrinogen-III oxidase (EC 1.3.99.22), encoded by ECP02994831_RS22830.
- 3 Fumarate + Protoporphyrinogen IX -> Protoporphyrin + 3 Succinate in the cytosol. protoporphyrinogen oxidase (anaerobic) (EC 1.3.3.4), encoded by ECP02994831_RS22755.
- 2 Cob(II)yrinate a,c diamide + NADH -> 2 Cob(I)yrinate a,c diamide + H+ + NAD+ in the cytosol. cob(II)yrinic acid a,c-diamide reductase (EC 1.16.8.1), no gene assigned.
- ATP + Cob(I)yrinate a,c diamide + H+ -> Adenosyl cobyrinate diamide + triphosphate(5-) in the cytosol. cob(I)yrinic acid a,c-diamide adenosyltransferase (EC 2.5.1.17), encoded by 1125648.3.1534_31.peg.
- ATP + L-threonine -> ADP + H+ + L-Threonine O-3-phosphate in the cytosol. L threonine kinase (EC 2.7.1.177), no gene assigned.
- N1-(5-Phospho-alpha-D-ribosyl)-5,6-dimethylbenzimidazole + H2O -> phosphate + N1-(alpha-D-ribosyl)-5,6-dimethylbenzimidazole in the cytosol. alpha-ribazole 5-phosphate phosphatase (EC 3.1.3.-), encoded by ECP02994831_RS04270.

Genes: 1125648.3.2252_35.peg, 1125648.3.1367.peg, ECP02994831_RS11605, 1125648.3.2251_37.peg, ECP02994831_RS07940, ECP02994831_RS22830, 1125648.3.1534_31.peg, ECP02994831_RS19905, ECP02994831_RS22755, ECP02994831_RS04270, 1125648.3.3876_1.peg